Benzoate degradation - Listeria monocytogenes 07PF0776 (serotype 4b)
KEGG pathway lmp00362
Organism: Listeria monocytogenes 07PF0776 (serotype 4b) (Prokaryotes > Bacteria > Bacilli > Listeria)
Genes are placed on KEGG's reference pathway by orthology. The organism may not use every step.
Class: Metabolism > Xenobiotics biodegradation and metabolism

## Reactions
Catechol => 2-Hydroxymuconate semialdehyde. Catechol + Oxygen <=> 2-Hydroxymuconate semialdehyde (R00816, EC 1.13.11.2). Catalysed by catechol 2,3-dioxygenase: MUO_03530.
2-Hydroxymuconate <=> gamma-Oxalocrotonate (R03966, EC 5.3.2.6). Catalysed by 4-oxalocrotonate tautomerase: MUO_12800.
Acetoacetyl-CoA => Acetyl-CoA. 2 Acetyl-CoA <=> CoA + Acetoacetyl-CoA (R00238, EC 2.3.1.9). Catalysed by acetyl-CoA C-acetyltransferase: MUO_07295.
3-Sulfocatechol => 2-Hydroxymuconate. 3-Sulfocatechol + Oxygen + H2O <=> 2-Hydroxymuconate + Sulfite (R07795, EC 1.13.11.2). Catalysed by catechol 2,3-dioxygenase: MUO_03530.
